AGORA2 Propionibacterium sp 5 U 42AFAA: Vitamin B12 metabolism
Organism: Propionibacterium sp 5 U 42AFAA
26 reactions and 14 genes.
Reactions are grouped by the subsystem they have in other AGORA2 strains.

1. Cobinamide adenyltransferase, EC 2.5.1.17
   ATP + Cobinamide + H+ ⇌ Adenosyl cobinamide + triphosphate(5-)  (cytoplasm)
   Genes: HMPREF1003_RS06710
   MetaNetX MNXR81868

2. Adenosyl cobinamide kinase, EC 2.7.1.156
   Adenosyl cobinamide + ATP → Adenosyl cobinamide phosphate + ADP + H+  (cytoplasm)
   MetaNetX MNXR81559

3. Adenosyl cobinamide phosphate guanyltransferase, EC 2.7.1.156
   Adenosyl cobinamide phosphate + GTP + H+ → Adenosine-GDP-cobinamide + Diphosphate  (cytoplasm)
   MetaNetX MNXR356

4. Adenosylcobalamin 5-phosphate synthase, EC 3.1.3.73
   Adenosine-GDP-cobinamide + N1-(alpha-D-ribosyl)-5,6-dimethylbenzimidazole → Adenosylcobalamin + GMP + H+  (cytoplasm)
   Genes: HMPREF1003_RS06690
   MetaNetX MNXR81563

5. precorrin-8X methylmutase, EC 5.4.1.2
   cobalt-precorrin 8 ⇌ Cobyrinate  (cytoplasm)
   Genes: HMPREF1003_RS06745
   MetaNetX MNXR82041

6. Oxygen Independent coproporphyrinogen-III oxidase, EC 1.3.99.22
   2 S-Adenosyl-L-methionine + Coproporphyrinogen III → 2 CO2 + 2 5-Deoxyadenosine + 2 L-methionine + Protoporphyrinogen IX  (cytoplasm)
   MetaNetX MNXR1273

7. cob(II)yrinic acid a,c-diamide reductase, EC 1.16.8.1
   2 Cob(II)yrinate a,c diamide + NADH → 2 Cob(I)yrinate a,c diamide + H+ + NAD+  (cytoplasm)
   Genes: HMPREF1003_RS04325
   MetaNetX MNXR71302

8. cob(I)yrinic acid a,c-diamide adenosyltransferase, EC 2.5.1.17
   ATP + Cob(I)yrinate a,c diamide + H+ → Adenosyl cobyrinate diamide + triphosphate(5-)  (cytoplasm)
   Genes: HMPREF1003_RS06710
   MetaNetX MNXR82082

9. adenosylcobyric acid synthase (glutamine-hydrolysing), EC 6.3.5.10
   Adenosyl cobyrinate diamide + 4 ATP + 4 L-glutamine + 4 H2O → adenosyl-cobyric acid + 4 ADP + 4 L-glutamate + 4 H+ + 4 phosphate  (cytoplasm)
   Genes: HMPREF1003_RS06795
   MetaNetX MNXR81554

10. adenosylcobinamide-phosphate synthase, EC 6.3.1.10
   adenosyl-cobyric acid + 1-Aminopropan-2-ol + ATP → Adenosyl cobinamide + ADP + H+ + phosphate  (cytoplasm)
   Genes: HMPREF1003_RS06800
   MetaNetX MNXR81553

11. adenosylcobinamide-phosphate synthase, EC 6.3.1.10
   adenosyl-cobyric acid + D-1-Aminopropan-2-ol O-phosphate + ATP → Adenosyl cobinamide phosphate + ADP + H+ + phosphate  (cytoplasm)
   Genes: HMPREF1003_RS06800
   MetaNetX MNXR469

12. precorrin-3B C17-methyltransferase, EC 2.1.1.131
   S-Adenosyl-L-methionine + Precorrin 3B → S-Adenosyl-L-homocysteine + 3 H+ + Precorrin 4  (cytoplasm)
   Genes: HMPREF1003_RS06780
   MetaNetX MNXR4114

13. S adenosyl L methionine precorrin 1 C methyltransferase
   S-Adenosyl-L-methionine + Precorrin 1 ⇌ S-Adenosyl-L-homocysteine + dihydrosirohydrochlorin  (cytoplasm)
   Genes: HMPREF1003_RS07190 or HMPREF1003_RS06700 or HMPREF1003_RS06775
   MetaNetX MNXR6043

14. S adenosyl L methionine uroporphyrinogen III C methyltransferase
   S-Adenosyl-L-methionine + Uroporphyrinogen III ⇌ S-Adenosyl-L-homocysteine + H+ + Precorrin 1  (cytoplasm)
   Genes: HMPREF1003_RS06700 or HMPREF1003_RS06775 or HMPREF1003_RS07190
   MetaNetX MNXR5475

15. precorrin-2 C20-methyltransferase, EC 2.1.1.130
   S-Adenosyl-L-methionine + dihydrosirohydrochlorin → S-Adenosyl-L-homocysteine + H+ + Precorrin 3 A  (cytoplasm)
   Genes: HMPREF1003_RS06790
   MetaNetX MNXR4115

16. sirohydrochlorin dehydrogenase (NAD), EC 1.3.1.76, 2.1.1.107
   dihydrosirohydrochlorin + NAD+ → H+ + NADH + sirohydrochlorin  (cytoplasm)
   MetaNetX MNXR69898

17. sirohydrochlorin cobaltochelatase, irreversible, EC 4.99.1.3
   Co2+ + sirohydrochlorin → cobalt-precorrin 2 + H+  (cytoplasm)
   Genes: HMPREF1003_RS06775
   MetaNetX MNXR85382

18. precorrin-2 C20-methyltransferase, EC 2.1.1.130
   S-Adenosyl-L-methionine + cobalt-precorrin 2 → S-Adenosyl-L-homocysteine + cobalt-precorrin 3 + H+  (cytoplasm)
   Genes: HMPREF1003_RS06790
   MetaNetX MNXR82029

19. precorrin-3B C17-methyltransferase, EC 2.1.1.131
   S-Adenosyl-L-methionine + cobalt-precorrin 3 → S-Adenosyl-L-homocysteine + cobalt-precorrin 4  (cytoplasm)
   Genes: HMPREF1003_RS06780
   MetaNetX MNXR68567

20. precorrin-4 C11-methyltransferase, EC 2.1.1.133
   S-Adenosyl-L-methionine + cobalt-precorrin 4 → S-Adenosyl-L-homocysteine + cobalt-precorrin 5 + H+  (cytoplasm)
   Genes: HMPREF1003_RS06785
   MetaNetX MNXR68568

21. sirohydrochlorin ferrochelatase, EC 2.1.1.107, 1.3.1.76, 4.99.1.4
   Fe2+ + sirohydrochlorin → 3 H+ + Siroheme  (cytoplasm)
   MetaNetX MNXR69900

22. precorrin-4 C11-methyltransferase, EC 2.1.1.133
   S-Adenosyl-L-methionine + Precorrin 4 → S-Adenosyl-L-homocysteine + H+ + Precorrin 5  (cytoplasm)
   Genes: HMPREF1003_RS06785
   MetaNetX MNXR4113

23. Precorrin 5 <=> Precorrin 6X, EC 2.1.1.152
   S-Adenosyl-L-methionine + H2O + Precorrin 5 → Acetate + S-Adenosyl-L-homocysteine + H+ + Precorrin 6A  (cytoplasm)
   Genes: HMPREF1003_RS10905
   MetaNetX MNXR4564

24. precorrin-8X methylmutase, EC 5.4.1.2
   H+ + Precorrin 8 → Hydrogenobyrinate  (cytoplasm)
   Genes: HMPREF1003_RS06745
   MetaNetX MNXR83577

25. alpha-ribazole 5-phosphate phosphatase, EC 3.1.3.-
   N1-(5-Phospho-alpha-D-ribosyl)-5,6-dimethylbenzimidazole + H2O → phosphate + N1-(alpha-D-ribosyl)-5,6-dimethylbenzimidazole  (cytoplasm)
   MetaNetX MNXR4671

26. threonine-phosphate decarboxylase, EC 4.1.1.81
   H+ + L-Threonine O-3-phosphate → D-1-Aminopropan-2-ol O-phosphate + CO2  (cytoplasm)
   Genes: HMPREF1003_RS06705
   MetaNetX MNXR5061

Genes: HMPREF1003_RS06800, HMPREF1003_RS06795, HMPREF1003_RS06690, HMPREF1003_RS06710, HMPREF1003_RS06790, HMPREF1003_RS06780, HMPREF1003_RS06785, HMPREF1003_RS06745, HMPREF1003_RS04325, HMPREF1003_RS07190, HMPREF1003_RS06700, HMPREF1003_RS06775, HMPREF1003_RS10905, HMPREF1003_RS06705